Fatty acid biosynthesis in Chlamydia pneumoniae J138
Subsystem of 138677.3 (emmamglass/PATHGENN), a genome-scale metabolic model of Chlamydia pneumoniae J138. It holds 38 reactions and 9 genes.
The model file names no subsystems; reactions are grouped by the subsystem or pathway that their identifiers have in BiGG, VMH, KEGG or MetaCyc, so a group may be only a fragment of its pathway.
Gene identifiers with a prefix, such as cpn:CPn0414, appear to be sequence matches in KEGG and can belong to other species.

1. ACCOACr (rxn38011_c), EC 6.4.1.2
   Acetyl-CoA + H2CO3 + ATP -> Malonyl-CoA + ADP + Phosphate + H+  (cytosol)
   Genes: cpn:CPn0414 or cpa:CP_0586 or cpn:CPn0183 or cpn:CPn0058

2. FabD (rxn30156_c), EC 2.3.1.39, 2.3.1.85, 2.3.1.86
   H+ + Malonyl-CoA + ACP <-> CoA + Malonyl-acyl-carrierprotein-  (cytosol)
   Genes: cpj:fabD

3. 3-oxo-hexanoyl-[acyl-carrier protein] synthase (rxn38482_c), EC 2.3.1.179, 2.3.1.180, 2.3.1.41
   Butyryl-ACP + Malonyl-acyl-carrierprotein- <-> 3-Oxohexanoyl-[acp] + ACP + CO2  (cytosol)
   Genes: cpn:CPn0916

4. 3-Hydroxyhexanoyl-[Acyl-Carrier Protein] Reductase (rxn38484_c), EC 1.1.1.100, 2.3.1.85, 2.3.1.86
   D-3-Hydroxyhexanoyl-[acp] + NADP <-> NADPH + 3-Oxohexanoyl-[acp]  (cytosol)
   Genes: cpn:CPn0296

5. 3-oxoacyl-[acyl-carrier-protein] synthase (rxn31276_c), EC 2.3.1.179, 2.3.1.180, 2.3.1.41
   Myristoyl-ACP + Malonyl-acyl-carrierprotein- <-> 3-oxohexadecanoyl-acp + CO2 + ACP  (cytosol)
   Genes: cpn:CPn0916

6. (3R)-3-Hydroxypalmitoyl-[acyl-carrier-protein]:NADP+ oxidoreductase (rxn31257_c), EC 1.1.1.100, 2.3.1.85, 2.3.1.86
   R-3-hydroxypalmitoyl-acyl-carrierprotein- + NADP + 2 H+ <-> NADPH + 3-oxohexadecanoyl-acp  (cytosol)
   Genes: cpn:CPn0296

7. 3-oxo-decanoyl-[acyl-carrier protein] synthase (rxn38486_c), EC 2.3.1.179, 2.3.1.180, 2.3.1.41
   Octanoyl-ACP + Malonyl-acyl-carrierprotein- <-> 3-oxodecanoyl-acp + CO2 + ACP  (cytosol)
   Genes: cpn:CPn0916

8. (3R)-3-Hydroxydecanoyl-[acyl-carrier-protein]:NADP+ oxidoreductase (rxn31255_c), EC 1.1.1.100, 2.3.1.85, 2.3.1.86
   (R)-3-Hydroxydecanoyl-[acyl-carrier protein] + NADP <-> NADPH + H+ + 3-oxodecanoyl-acp  (cytosol)
   Genes: cpn:CPn0296

9. Beta-Ketoacyl-Acp Synthetase (rxn38490_c), EC 2.3.1.179, 2.3.1.180, 2.3.1.41
   Dodecanoyl-ACP + Malonyl-acyl-carrierprotein- <-> 3-oxotetradecanoyl-acp + CO2 + ACP  (cytosol)
   Genes: cpn:CPn0916

10. 3-Oxo-Meristoyl-[Acyl-Carrier Protein] Reductase (rxn38492_c), EC 1.1.1.100, 2.3.1.85, 2.3.1.86
   HMA + NADP <-> NADPH + 3-oxotetradecanoyl-acp  (cytosol)
   Genes: cpn:CPn0296

11. 3-oxo-octanoyl-[acyl-carrier protein] synthase (rxn38485_c), EC 2.3.1.179, 2.3.1.180, 2.3.1.41
   Hexanoyl-ACP + H+ + Malonyl-acyl-carrierprotein- <-> 3-oxooctanoyl-acp + CO2 + ACP  (cytosol)
   Genes: cpn:CPn0916

12. (3R)-3-Hydroxyoctanoyl-[acyl-carrier-protein]:NADP+ oxidoreductase (rxn31256_c), EC 1.1.1.100, 2.3.1.85, 2.3.1.86
   (R)-3-Hydroxyoctanoyl-[acyl-carrier protein] + NADP <-> NADPH + H+ + 3-oxooctanoyl-acp  (cytosol)
   Genes: cpn:CPn0296

13. Acetoacetyl-[Acyl-Carrier Protein] Synthase (rxn37965_c), EC 2.3.1.179, 2.3.1.180, 2.3.1.41
   Acetyl-ACP + Malonyl-acyl-carrierprotein- <-> Acetoacetyl-ACP + CO2 + ACP  (cytosol)
   Genes: cpn:CPn0916

14. (3R)-3-Hydroxybutanoyl-[acyl-carrier protein]:NADP+ oxidoreductase (rxn31254_c), EC 1.1.1.100, 2.3.1.85, 2.3.1.86
   (R)-3-Hydroxybutanoyl-[acyl-carrier protein] + NADP <-> NADPH + Acetoacetyl-ACP  (cytosol)
   Genes: cpn:CPn0296

15. 3-oxo-dodecanoyl-[acyl-carrier protein] synthase (rxn38487_c), EC 2.3.1.179, 2.3.1.180, 2.3.1.41
   Decanoyl-ACP + Malonyl-acyl-carrierprotein- <-> 3-oxododecanoyl-acp + CO2 + ACP  (cytosol)
   Genes: cpn:CPn0916

16. 3-Oxo-Dodecanoyl-[Acyl-Carrier Protein] Reductase (rxn38489_c), EC 1.1.1.100, 2.3.1.85, 2.3.1.86
   D-3-Hydroxydodecanoyl-[acp] + NADP <-> NADPH + 3-oxododecanoyl-acp  (cytosol)
   Genes: cpn:CPn0296

17. 3-Oxoacyl-[Acyl-Carrier-Protein] Synthase Homolog (rxn30096_c), EC 2.3.1.-, 2.3.1.179, 2.3.1.41
   hexadecanoyl-acp + H+ + Malonyl-acyl-carrierprotein- <-> 3-Oxostearoyl-[acp] + CO2 + ACP  (cytosol)
   Genes: cpn:CPn0916

18. Fatty-Acid Synthase (rxn31323_c), EC 2.3.1.85, 2.3.1.86, 4.2.1.58
   (R)-3-Hydroxyoctanoyl-[acyl-carrier protein] <-> (2E)-Octenoyl-[acp] + H2O  (cytosol)
   Genes: cpn:CPn0651

19. Enoyl-[Acyl-Carrier-Protein] Reductase (Nadph) (N-C8:0) (rxn34718_c), EC 1.3.1.10, 1.3.1.39, 2.3.1.85
   NADPH + H+ + (2E)-Octenoyl-[acp] <-> NADP + Octanoyl-ACP  (cytosol)
   Genes: cpn:CPn0406

20. Trans Oct-2-Enoyl-[Acp] Reductase (rxn25746_c), EC 1.3.1.9, 2.3.1.86
   NAD + Octanoyl-ACP <-> NADH + H+ + (2E)-Octenoyl-[acp]  (cytosol)
   Genes: cpn:CPn0406

21. Fatty-Acid Synthase (rxn31322_c), EC 2.3.1.85, 2.3.1.86, 4.2.1.58
   D-3-Hydroxyhexanoyl-[acp] <-> (2E)-Hexenoyl-[acp] + H2O  (cytosol)
   Genes: cpn:CPn0651

22. Enoyl-[Acyl-Carrier-Protein] Reductase (Nadph) (N-C6:0) (rxn34717_c), EC 1.3.1.10, 1.3.1.39, 2.3.1.85
   NADPH + H+ + (2E)-Hexenoyl-[acp] <-> NADP + Hexanoyl-ACP  (cytosol)
   Genes: cpn:CPn0406

23. Trans Hex-2-Enoyl-[Acp]-Reductase (rxn25745_c), EC 1.3.1.9, 2.3.1.86
   NAD + Hexanoyl-ACP <-> NADH + H+ + (2E)-Hexenoyl-[acp]  (cytosol)
   Genes: cpn:CPn0406

24. Fatty-Acid Synthase (rxn31324_c), EC 2.3.1.85, 2.3.1.86, 4.2.1.58
   (R)-3-Hydroxydecanoyl-[acyl-carrier protein] <-> (2E)-Decenoyl-[acp] + H2O + H+  (cytosol)
   Genes: cpn:CPn0651

25. 2enoyl-acp reductase (c10:0) (rxn31272_c), EC 1.3.1.9, 2.3.1.86
   NAD + Decanoyl-ACP <-> NADH + 2 H+ + (2E)-Decenoyl-[acp]  (cytosol)
   Genes: cpn:CPn0406

26. Enoyl-[Acyl-Carrier-Protein] Reductase (Nadph) (N-C10:0) (rxn34709_c), EC 1.3.1.10, 2.3.1.85
   NADPH + 2 H+ + (2E)-Decenoyl-[acp] <-> NADP + Decanoyl-ACP  (cytosol)
   Genes: cpn:CPn0406

27. Crotonoyl-[Acyl-Carrier-Protein] Hydratase (rxn31321_c), EC 4.2.1.58
   (R)-3-Hydroxybutanoyl-[acyl-carrier protein] <-> But-2-enoyl-[acyl-carrier protein] + H2O  (cytosol)
   Genes: cpn:CPn0651

28. 2enoyl-acp reductase (c4:0) (rxn31253_c), EC 1.3.1.9, 2.3.1.86
   NAD + Butyryl-ACP <-> NADH + 2 H+ + But-2-enoyl-[acyl-carrier protein]  (cytosol)
   Genes: cpn:CPn0406

29. Enoyl-[Acyl-Carrier-Protein] Reductase (Nadph) (N-C4:0) (rxn34716_c), EC 1.3.1.10
   NADPH + 2 H+ + But-2-enoyl-[acyl-carrier protein] <-> NADP + Butyryl-ACP  (cytosol)
   Genes: cpn:CPn0406

30. Fatty-Acid Synthase (rxn31325_c), EC 2.3.1.85, 2.3.1.86, 4.2.1.58
   D-3-Hydroxydodecanoyl-[acp] <-> (2E)-Dodecenoyl-[acp] + H2O  (cytosol)
   Genes: cpn:CPn0651

31. Trans Dodec-2-Enoyl-[Acp] Reductase (rxn25749_c), EC 1.3.1.9, 2.3.1.86
   NAD + Dodecanoyl-ACP <-> NADH + 2 H+ + (2E)-Dodecenoyl-[acp]  (cytosol)
   Genes: cpn:CPn0406

32. Enoyl-[Acyl-Carrier-Protein] Reductase (Nadph) (N-C12:0) (rxn34710_c), EC 1.3.1.10, 1.3.1.39, 2.3.1.85
   NADPH + 2 H+ + (2E)-Dodecenoyl-[acp] <-> NADP + Dodecanoyl-ACP  (cytosol)
   Genes: cpn:CPn0406

33. Fatty-Acid Synthase (rxn31326_c), EC 2.3.1.85, 2.3.1.86, 4.2.1.59
   HMA <-> (2E)-Tetradecenoyl-[acp] + H2O  (cytosol)
   Genes: cpn:CPn0651

34. C-acyltransferase(decarboxylating, oxoacyl- and enoyl-reducing) (rxn31275_c), EC 1.3.1.9, 2.3.1.86
   NAD + Myristoyl-ACP <-> NADH + 2 H+ + (2E)-Tetradecenoyl-[acp]  (cytosol)
   Genes: cpn:CPn0406

35. C-acyltransferase(decarboxylating, oxoacyl- and enoyl-reducing and (rxn30116_c), EC 1.3.1.10, 2.3.1.85
   NADP + Myristoyl-ACP <-> NADPH + 2 H+ + (2E)-Tetradecenoyl-[acp]  (cytosol)
   Genes: cpn:CPn0406

36. Fatty-Acid Synthase (rxn31327_c), EC 2.3.1.85, 2.3.1.86, 4.2.1.61
   2 H+ + R-3-hydroxypalmitoyl-acyl-carrierprotein- <-> (2E)-Hexadecenoyl-[acp] + H2O  (cytosol)
   Genes: cpn:CPn0651

37. Hexadecanoyl-[Acyl-Carrier Protein:Malonyl-Coa (rxn31887_c), EC 1.3.1.10, 2.3.1.85
   NADPH + H+ + (2E)-Hexadecenoyl-[acp] <-> NADP + hexadecanoyl-acp  (cytosol)
   Genes: cpn:CPn0406

38. 2enoyl-acp reductase (c16:0) (rxn31277_c), EC 1.3.1.9, 2.3.1.86
   NAD + hexadecanoyl-acp <-> NADH + H+ + (2E)-Hexadecenoyl-[acp]  (cytosol)
   Genes: cpn:CPn0406